Cardiolipin Biosynthesis CL(i-13:0/a-21:0/i-17:0/i-18:0) (SMP0056444, PW057362)

Organism: Homo sapiens
Category: Disease

Description:
Cardiolipin (CL) is an important component of the inner mitochondrial membrane where it constitutes about 20% of the total lipid composition. It is essential for the optimal function of numerous enzymes that are involved in mitochondrial energy metabolism. (Wikipedia) Cardiolipin biosynthesis occurs mainly in the mitochondria, but there also exists an alternative synthesis route for CDP-diacylglycerol that takes place in the endoplasmic reticulum. This second route may supplement this pathway. All membrane-localized enzymes are coloured dark green in the image. First, dihydroxyacetone phosphate (or glycerone phosphate) from glycolysis is used by the cytosolic enzyme glycerol-3-phosphate dehydrogenase [NAD(+)] to synthesize sn-glycerol 3-phosphate. Second, the mitochondrial outer membrane enzyme glycerol-3-phosphate acyltransferase esterifies an acyl-group to the sn-1 position of sn-glycerol 3-phosphate to form 1-acyl-sn-glycerol 3-phosphate (lysophosphatidic acid or LPA). Third, the enzyme 1-acyl-sn-glycerol-3-phosphate acyltransferase converts LPA into phosphatidic acid (PA or 1,2-diacyl-sn-glycerol 3-phosphate) by esterifying an acyl-group to the sn-2 position of the glycerol backbone. PA is then transferred to the inner mitochondrial membrane to continue cardiolipin synthesis. Fourth, magnesium-dependent phosphatidate cytidylyltransferase catalyzes the conversion of PA into CDP-diacylglycerol. Fifth, CDP-diacylglycerol--glycerol-3-phosphate 3-phosphatidyltransferase synthesizes phosphatidylglycerophosphate (PGP). Sixth, phosphatidylglycerophosphatase and protein-tyrosine phosphatase dephosphorylates PGP to form phosphatidylglycerol (PG). Last, cardiolipin synthase catalyzes the synthesis of cardiolipin by transferring a phosphatidyl group from a second CDP-diacylglycerol to PG. It requires a divalent metal cation cofactor. Newly synthesized cardiolipins undergo remodeling, a process carried out by the enzyme tafazzin. A mutated tafazzin gene disrupts this post-synthetic remodeling and causes Barth syndrome (BTHS), an X-linked human disease (PMID: 16973164). BTHS patients seem to lack acyl specificity and consequently, many potential cardiolipin species can exist (PMID: 16226238).

Reactions and transport:
1. NADH + Dihydroxyacetone phosphate + Hydrogen Ion => NAD + Glycerol 3-phosphate; catalysed by Glycerol-3-phosphate dehydrogenase [NAD(+)], cytoplasmic (GPD1)
2. Isotridecanoyl-CoA + Glycerol 3-phosphate => Coenzyme A + LPA(i-13:0/0:0); catalysed by Glycerol-3-phosphate acyltransferase 1, mitochondrial (GPAM)
3. LPA(i-13:0/0:0) + Anteisoheneicosanoyl-CoA => Coenzyme A + PA(i-13:0/a-21:0); catalysed by 1-acyl-sn-glycerol-3-phosphate acyltransferase epsilon (AGPAT5)
4. Cytidine triphosphate + PA(i-13:0/a-21:0) => Pyrophosphate + CDP-DG(i-13:0/a-21:0); catalysed by Phosphatidate cytidylyltransferase 2 (CDS2); EC 2.7.7.41
5. CDP-DG(i-13:0/a-21:0) + Glycerol 3-phosphate => Cytidine monophosphate + PGP(i-13:0/a-21:0); catalysed by CDP-diacylglycerol--glycerol-3-phosphate 3-phosphatidyltransferase, mitochondrial (PGS1); EC 2.7.8.5
6. PGP(i-13:0/a-21:0) + Water => PG(i-13:0/a-21:0) + Phosphate; catalysed by Phosphatidylglycerophosphatase and protein-tyrosine phosphatase 1 (PTPMT1)
7. CDP-DG(i-17:0/i-18:0) + PG(i-13:0/a-21:0) => Cytidine monophosphate + CL(i-13:0/a-21:0/i-17:0/i-18:0); catalysed by Cardiolipin synthase (CRLS1)

Linked pathways:
Glycolysis via Dihydroxyacetone phosphate

Proteins:
Phosphatidate cytidylyltransferase 2 (CDS2, O95674); Cardiolipin synthase (CRLS1, Q9UJA2); CDP-diacylglycerol--glycerol-3-phosphate 3-phosphatidyltransferase, mitochondrial (PGS1, Q32NB8); Glycerol-3-phosphate acyltransferase 1, mitochondrial (GPAM, Q9HCL2); Glycerol-3-phosphate dehydrogenase [NAD(+)], cytoplasmic (GPD1, P21695); Phosphatidylglycerophosphatase and protein-tyrosine phosphatase 1 (PTPMT1, Q8WUK0); 1-acyl-sn-glycerol-3-phosphate acyltransferase epsilon (AGPAT5, Q9NUQ2)

Metabolites:
Anteisoheneicosanoyl-CoA; CDP-DG(i-13:0/a-21:0); CDP-DG(i-17:0/i-18:0); CL(i-13:0/a-21:0/i-17:0/i-18:0); Coenzyme A; Cytidine monophosphate; Cytidine triphosphate; Dihydroxyacetone phosphate; Glycerol 3-phosphate; Hydrogen Ion; Isotridecanoyl-CoA; LPA(i-13:0/0:0); NAD; NADH; PA(i-13:0/a-21:0); PG(i-13:0/a-21:0); PGP(i-13:0/a-21:0); Phosphate; Pyrophosphate; Water

References:
PMID 16678169, PMID 21173190, PMID 22409430, PMID 18238778, PMID 16460752, PMID 24549054, PMID 7772607, PMID 14702039, PMID 17974005